2025039.0 (lanl/friendlyNets): Valine, leucine and isoleucine degradation
Organism: Pseudolactococcus reticulitermitis
3 reactions and 2 genes.
The model file names no subsystems; reactions are grouped by the subsystem or pathway that their identifiers have in BiGG, VMH, KEGG or MetaCyc, so a group may be only a fragment of its pathway.

1. L-Isoleucine:2-oxoglutarate aminotransferase (rxn01575_c0), EC 2.6.1.42
   L-Isoleucine + 2-Oxoglutarate ⇌ 3MOP + L-Glutamate  (cytosol)
   Genes: WP_094783947.1 or WP_094784575.1

2. L-Valine:2-oxoglutarate aminotransferase (rxn00903_c0), EC 2.6.1.42, 2.6.1.6
   L-Valine + 2-Oxoglutarate ⇌ L-Glutamate + 3-Methyl-2-oxobutanoate  (cytosol)
   Genes: WP_094783947.1 or WP_094784575.1

3. L-Leucine:2-oxoglutarate aminotransferase (rxn00806_c0), EC 2.6.1.42, 2.6.1.6, 2.6.1.67
   2-Oxoglutarate + L-Leucine ⇌ 4MOP + L-Glutamate  (cytosol)
   Genes: WP_094783947.1 or WP_094784575.1

Genes: WP_094783947.1, WP_094784575.1